# Tryptophan metabolism - Vibrio sp. B1Z05
KEGG pathway viq00380
Organism: Vibrio sp. B1Z05 (Prokaryotes > Bacteria > other Gammaproteobacteria > Vibrio)
Derived from the reference map by orthology, which does not show that the pathway is active here.
Only part of this genome's gene assignments is listed here.
Class: Metabolism > Amino acid metabolism

Reactions
- 2-Oxoadipate => Glutaryl-CoA. 2-Oxoadipate + CoA + NAD+ <=> Glutaryl-CoA + CO2 + NADH + H+ (R01933, EC 1.2.1.-). Catalysed by dihydrolipoyl dehydrogenase: lpdA (QV280_10345); 2-oxoglutarate dehydrogenase E2 component (dihydrolipoamide succinyltransferase): odhB (QV280_08940).
